One subsystem of Path2Models BMID000000140621, a genome-scale metabolic model of Azorhizobium caulinodans (strain ATCC 43989 / DSM 5975 / ORS 571): 23 reactions and 46 genes.
The model assigns no subsystems; reactions are grouped by the KEGG pathway of their KEGG reaction, so a group may be only a fragment of its pathway. Arrows are two-way because the pipeline did not curate directions.

- H(+) + 2 pyruvate <-> CO(2) + 2-acetyllactate in the intracellular. pyruvate:pyruvate acetaldehydetransferase (decarboxylating) (EC 2.2.1.6, 4.1.3.18), encoded by AZC_2375 or AZC_2376 or AZC_4176 or MetaCyc_GJF3_2405_MONOMER or MetaCyc_GJF3_2406_MONOMER. KEGG R00006, R00226.
- H(+) + 2-acetyllactate + NADPH <-> NADP(+) + 2,3-dihydroxy-3-methylbutanoate in the intracellular. 2,3-Dihydroxy-3-methylbutanoate:NADP+ oxidoreductase (isomerizing) (EC 1.1.1.86), encoded by AZC_2374 or MetaCyc_GJF3_2404_MONOMER. KEGG R03051, R04439.
- 2,3-dihydroxy-3-methylbutanoate <-> H2O + 3-methyl-2-oxobutanoate in the intracellular. 2,3-Dihydroxy-3-methylbutanoate hydro-lyase (EC 4.2.1.9), encoded by AZC_1408 or AZC_2643 or AZC_3530 or AZC_3752 or MetaCyc_GJF3_1423_MONOMER or MetaCyc_GJF3_2674_MONOMER or MetaCyc_GJF3_3569_MONOMER or MetaCyc_GJF3_3796_MONOMER. KEGG R01209, R04441.
- 3-methyl-2-oxobutanoate + L-glutamate <-> L-valine zwitterion + 2-oxoglutarate in the intracellular. L-Valine:2-oxoglutarate aminotransferase (EC 2.6.1.42, 2.6.1.6), encoded by AZC_1597 or AZC_3972 or MetaCyc_GJF3_4019_MONOMER. KEGG R01214.
- (6R)-5,10-methylenetetrahydrofolate + H2O + 3-methyl-2-oxobutanoate <-> (6S)-5,6,7,8-tetrahydrofolate + 2-dehydropantoate in the intracellular. 5,10-Methylenetetrahydrofolate:3-methyl-2-oxobutanoate hydroxymethyltransferase (EC 2.1.2.11), encoded by AZC_4331 or MetaCyc_GJF3_4387_MONOMER. KEGG R01226.
- H(+) + NADPH + 2-dehydropantoate <-> NADP(+) + (R)-pantoate in the intracellular. (R)-Pantoate:NADP+ 2-oxidoreductase (EC 1.1.1.169), encoded by AZC_0464 or MetaCyc_GJF3_467_MONOMER. KEGG R02472.
- H(+) + uracil + NADPH <-> NADP(+) + 5,6-dihydrouracil in the intracellular. 5,6-Dihydrouracil:NADP+ oxidoreductase (EC 1.3.1.1, 1.3.1.2), no gene assigned. KEGG R00978.
- H2O + 5,6-dihydrouracil <-> H(+) + N-carbamoyl-beta-alaninate in the intracellular. 5,6-Dihydrouracil amidohydrolase (EC 3.5.2.2), encoded by AZC_1966 or AZC_2674 or MetaCyc_GJF3_1992_MONOMER or MetaCyc_GJF3_2383_MONOMER or MetaCyc_GJF3_2384_MONOMER or MetaCyc_GJF3_2759_MONOMER or MetaCyc_GJF3_2953_MONOMER. KEGG R02269.
- 2 H(+) + H2O + N-carbamoyl-beta-alaninate <-> CO(2) + beta-alanine zwitterion + NH4(+) in the intracellular. N-Carbamoyl-beta-alanine amidohydrolase (EC 3.5.1.6), encoded by MetaCyc_GJF3_3928_MONOMER. KEGG R00905.
- H(+) + diphosphate(3-) + AMP + (R)-pantothenate <-> beta-alanine zwitterion + ATP + (R)-pantoate in the intracellular. (R)-Pantoate:beta-alanine ligase (AMP-forming) (EC 6.3.2.1), encoded by AZC_1589 or MetaCyc_GJF3_1608_MONOMER. KEGG R02473.
- H2O + (R)-pantothenate <-> beta-alanine zwitterion + (R)-pantoate in the intracellular. Pantothenate amidohydrolase (EC 3.5.1.22), encoded by AZC_1589. KEGG R02474.
- H(+) + N-[(R)-4-phosphonatopantothenoyl]-L-cysteinate <-> CO(2) + D-pantetheine 4'-phosphate in the intracellular. N-[(R)-4'-Phosphopantothenoyl]-L-cysteine carboxy-lyase (EC 4.1.1.36), encoded by AZC_3913 or MetaCyc_GJF3_3958_MONOMER. KEGG R03269.
- H(+) + D-pantetheine 4'-phosphate + ADP <-> pantetheine + ATP in the intracellular. ATP:pantothenate 4'-phosphotransferase (EC 2.7.1.33, 2.7.1.34), encoded by AZC_4496. KEGG R02971.
- H(+) + ATP + D-pantetheine 4'-phosphate <-> diphosphate(3-) + 3'-dephospho-CoA(2-) in the intracellular. ATP:pantetheine-4'-phosphate adenylyltransferase (EC 2.7.7.3), encoded by AZC_2326 or MetaCyc_GJF3_2355_MONOMER. KEGG R03035.
- H(+) + CoA + ADP <-> ATP + 3'-dephospho-CoA(2-) in the intracellular. ATP:dephospho-CoA 3'-phosphotransferase (EC 2.7.1.24), encoded by AZC_0004 or MetaCyc_GJF3_4_MONOMER. KEGG R00130.
- H2O + 3'-dephospho-CoA(2-) <-> 2 H(+) + AMP + D-pantetheine 4'-phosphate in the intracellular. Dephospho-CoA nucleotidohydrolase (EC 3.6.1.9), encoded by AZC_2326. KEGG R03036.
- H2O + holo-[acyl-carrier protein] <-> apo-[acyl-carrier protein] + D-pantetheine 4'-phosphate in the intracellular. [Acyl-carrier-protein] 4'-pantetheine-phosphohydrolase (EC 3.1.4.14), encoded by MetaCyc_GJF3_1302_MONOMER. KEGG R01623.
- CoA + apo-[acyl-carrier protein] <-> adenosine 3',5'-bisphosphate + holo-[acyl-carrier protein] in the intracellular. CoA:apo-[acyl-carrier-protein] pantetheinephosphotransferase (EC 2.7.8.-, 2.7.8.7), encoded by AZC_2002 or AZC_3251 or MetaCyc_GJF3_2028_MONOMER or MetaCyc_GJF3_3288_MONOMER. KEGG R01625.
- H(+) + diphosphate(3-) + AMP + N-[(R)-4-phosphonatopantothenoyl]-L-cysteinate <-> ATP + (R)-4'-phosphopantothenate + L-cysteine zwitterion in the intracellular. (R)-4'-Phosphopantothenate:L-cysteine ligase (EC 6.3.2.5), encoded by AZC_3913. KEGG R04230.
- (R)-4'-phosphopantothenate + L-cysteine zwitterion + CTP(3-) <-> H(+) + diphosphate(3-) + CMP + N-[(R)-4-phosphonatopantothenoyl]-L-cysteinate in the intracellular. (R)-4'-Phosphopantothenate:L-cysteine ligase (EC 6.3.2.5), encoded by AZC_3913 or MetaCyc_GJF3_3958_MONOMER. KEGG R04231.
- H(+) + N-[(R)-4-phosphonatopantothenoyl]-L-cysteinate + ADP <-> ATP + N-[(R)-pantothenoyl]-L-cysteinate in the intracellular. ATP:pantothenate 4'-phosphotransferase (EC 2.7.1.33), encoded by AZC_4496. KEGG R04391.
- H(+) + (R)-4'-phosphopantothenate + ADP <-> ATP + (R)-pantothenate in the intracellular. ATP:pantothenate 4'-phosphotransferase (EC 2.7.1.33), encoded by AZC_4496 or MetaCyc_GJF3_4561_MONOMER. KEGG R03018.
- H(+) + NADH(2-) + uracil <-> 5,6-dihydrouracil + NAD(+) in the intracellular. 5,6-Dihydrouracil:NAD+ oxidoreductase (EC 1.3.1.1), encoded by MetaCyc_GJF3_4220_MONOMER. KEGG R00977.

Genes: AZC_1966, AZC_2674, MetaCyc_GJF3_1992_MONOMER, MetaCyc_GJF3_2383_MONOMER, MetaCyc_GJF3_2384_MONOMER, MetaCyc_GJF3_2759_MONOMER, MetaCyc_GJF3_2953_MONOMER, AZC_1597, AZC_3972, MetaCyc_GJF3_4019_MONOMER, AZC_1408, AZC_2643, AZC_3530, AZC_3752, MetaCyc_GJF3_1423_MONOMER, MetaCyc_GJF3_2674_MONOMER, MetaCyc_GJF3_3569_MONOMER, MetaCyc_GJF3_3796_MONOMER, AZC_2375, AZC_2376, AZC_4176, MetaCyc_GJF3_2405_MONOMER, MetaCyc_GJF3_2406_MONOMER, AZC_1589, MetaCyc_GJF3_1608_MONOMER, AZC_0004, MetaCyc_GJF3_4_MONOMER, AZC_2002, AZC_3251, MetaCyc_GJF3_2028_MONOMER, MetaCyc_GJF3_3288_MONOMER, AZC_4496, AZC_3913, MetaCyc_GJF3_3958_MONOMER, MetaCyc_GJF3_4561_MONOMER, AZC_0464, MetaCyc_GJF3_467_MONOMER, AZC_4331, MetaCyc_GJF3_4387_MONOMER, AZC_2374, MetaCyc_GJF3_2404_MONOMER, AZC_2326, MetaCyc_GJF3_2355_MONOMER, MetaCyc_GJF3_3928_MONOMER, MetaCyc_GJF3_1302_MONOMER, MetaCyc_GJF3_4220_MONOMER

Subsystem: Pantothenate and CoA biosynthesis